One subsystem of Model Exported from COBRA Toolbox (emilpaulitz/PCM), a genome-scale metabolic model of an organism or community that the file does not name: 3 reactions and 12 genes.

1. succinate-semialdehyde:NAD+ oxidoreductase, EC 1.2.1.16, 1.2.1.24
   H2O, water + NAD+ + Succinate semialdehyde => NADH + H+, proton + Succinate  (chloroplast)
   Genes: Potri.016G102000 or Potri.010G174000 or Potri.008G081900
   Note: Evidence and GPR from Uniprot or BRENDA

2. 4-aminobutanoate:2-oxoglutarate aminotransferase, EC 2.6.1.19
   alpha-Ketoglutarate, 2-Oxoglutarate + H+, proton + 4-Aminobutanoate <=> Glutamate + Succinate semialdehyde  (chloroplast)
   Genes: Potri.016G018500 or Potri.006G020900
   Note: Evidence and GPR from Uniprot or BRENDA

3. L-glutamate 1-carboxy-lyase (4-aminobutanoate-forming), EC 4.1.1.15
   Glutamate + H+, proton => CO2, carbon dioxide + 4-Aminobutanoate  (chloroplast)
   Genes: Potri.T059300 or Potri.010G100500 or Potri.T059200 or Potri.008G141100 or Potri.004G075300 or Potri.004G075200 or Potri.012G039000
   Note: Evidence and GPR from Uniprot or BRENDA

Genes: Potri.016G102000, Potri.010G174000, Potri.008G081900, Potri.016G018500, Potri.006G020900, Potri.T059300, Potri.010G100500, Potri.T059200, Potri.008G141100, Potri.004G075300, Potri.004G075200, Potri.012G039000

Subsystem: MetaCyc:L-glutamate degradation IV